Cardiolipin Biosynthesis CL(18:2(9Z,12Z)/16:0/18:2(9Z,12Z)/16:1(9Z)) (SMP0071163, PW072179)

Organism: Mus musculus
Category: Metabolic

Description:
Cardiolipin (CL) is an important component of the inner mitochondrial membrane where it constitutes about 20% of the total lipid composition. It is essential for the optimal function of numerous enzymes that are involved in mitochondrial energy metabolism (Wikipedia). Cardiolipin biosynthesis occurs mainly in the mitochondria, but there also exists an alternative synthesis route for CDP-diacylglycerol that takes place in the endoplasmic reticulum. This second route may supplement this pathway. All membrane-localized enzymes are coloured dark green in the image. First, dihydroxyacetone phosphate (or glycerone phosphate) from glycolysis is used by the cytosolic enzyme glycerol-3-phosphate dehydrogenase [NAD(+)] to synthesize sn-glycerol 3-phosphate. Second, the mitochondrial outer membrane enzyme glycerol-3-phosphate acyltransferase esterifies an acyl-group to the sn-1 position of sn-glycerol 3-phosphate to form 1-acyl-sn-glycerol 3-phosphate (lysophosphatidic acid or LPA). Third, the enzyme 1-acyl-sn-glycerol-3-phosphate acyltransferase converts LPA into phosphatidic acid (PA or 1,2-diacyl-sn-glycerol 3-phosphate) by esterifying an acyl-group to the sn-2 position of the glycerol backbone. PA is then transferred to the inner mitochondrial membrane to continue cardiolipin synthesis. Fourth, magnesium-dependent phosphatidate cytidylyltransferase catalyzes the conversion of PA into CDP-diacylglycerol. Fifth, CDP-diacylglycerol--glycerol-3-phosphate 3-phosphatidyltransferase synthesizes phosphatidylglycerophosphate (PGP). Sixth, phosphatidylglycerophosphatase and protein-tyrosine phosphatase dephosphorylates PGP to form phosphatidylglycerol (PG). Last, cardiolipin synthase catalyzes the synthesis of cardiolipin by transferring a phosphatidyl group from a second CDP-diacylglycerol to PG. It requires a divalent metal cation cofactor.

Reactions and transport:
1. NADH + Dihydroxyacetone phosphate + Hydrogen Ion => NAD + Glycerol 3-phosphate; catalyst: Glycerol-3-phosphate dehydrogenase [NAD(+)], cytoplasmic (Gpd1)
2. Linoleoyl-CoA + Glycerol 3-phosphate => Coenzyme A + LPA(18:2(9Z,12Z)/0:0); catalyst: Glycerol-3-phosphate acyltransferase 1, mitochondrial (Gpam)
3. Palmityl-CoA + LPA(18:2(9Z,12Z)/0:0) => Coenzyme A + PA(18:2(9Z,12Z)/16:0); catalyst: 1-acyl-sn-glycerol-3-phosphate acyltransferase epsilon (Agpat5)
4. Transport: PA(18:2(9Z,12Z)/16:0) [Mitochondrial Outer Membrane] => PA(18:2(9Z,12Z)/16:0) [Mitochondrial Inner Membrane]
5. Cytidine triphosphate + PA(18:2(9Z,12Z)/16:0) => CDP-DG(18:2(9Z,12Z)/16:0) + Pyrophosphate; catalyst: Phosphatidate cytidylyltransferase 2 (Cds2); EC 2.7.7.41
6. CDP-DG(18:2(9Z,12Z)/16:0) + Glycerol 3-phosphate => Cytidine monophosphate + PGP(18:2(9Z,12Z)/16:0); catalyst: CDP-diacylglycerol--glycerol-3-phosphate 3-phosphatidyltransferase, mitochondrial (Pgs1); EC 2.7.8.5
7. Water + PGP(18:2(9Z,12Z)/16:0) => PG(18:2(9Z,12Z)/16:0) + Phosphate; catalyst: Phosphatidylglycerophosphatase and protein-tyrosine phosphatase 1 (Ptpmt1)
8. PG(18:2(9Z,12Z)/16:0) + CDP-DG(18:2(9Z,12Z)/16:1(9Z)) => Cytidine monophosphate + CL(18:2(9Z,12Z)/16:0/18:2(9Z,12Z)/16:1(9Z)); catalyst: Cardiolipin synthase (CMP-forming) (Crls1)

Linked pathways:
Glycolysis via Dihydroxyacetone phosphate

Proteins:
Glycerol-3-phosphate acyltransferase 1, mitochondrial (Gpam, Q61586); Phosphatidylglycerophosphatase and protein-tyrosine phosphatase 1 (Ptpmt1, Q66GT5); CDP-diacylglycerol--glycerol-3-phosphate 3-phosphatidyltransferase, mitochondrial (Pgs1, Q8BHF7); Phosphatidate cytidylyltransferase 2 (Cds2, Q99L43); 1-acyl-sn-glycerol-3-phosphate acyltransferase epsilon (Agpat5, Q9D1E8); Cardiolipin synthase (CMP-forming) (Crls1, Q80ZM8); Glycerol-3-phosphate dehydrogenase [NAD(+)], cytoplasmic (Gpd1, P13707)

Metabolites:
CDP-DG(18:2(9Z,12Z)/16:0); CDP-DG(18:2(9Z,12Z)/16:1(9Z)); CL(18:2(9Z,12Z)/16:0/18:2(9Z,12Z)/16:1(9Z)); Coenzyme A; Cytidine monophosphate; Cytidine triphosphate; Dihydroxyacetone phosphate; Glycerol 3-phosphate; Hydrogen Ion; LPA(18:2(9Z,12Z)/0:0); Linoleoyl-CoA; NAD; NADH; PA(18:2(9Z,12Z)/16:0); PG(18:2(9Z,12Z)/16:0); PGP(18:2(9Z,12Z)/16:0); Palmityl-CoA; Phosphate; Pyrophosphate; Water